Lipopolysaccharide Biosynthesis / Recycling in Escherichia coli (genome 562.28394)
Subsystem of BiGGr 562_28394, a genome-scale metabolic model of Escherichia coli (genome 562.28394). It holds 22 reactions and 23 genes.
The model file names no subsystems; reactions are grouped by the subsystem or pathway that their identifiers have in BiGG, VMH, KEGG or MetaCyc, so a group may be only a fragment of its pathway.

1. Tetraacyldisaccharide 4'kinase, EC 2.7.1.130
   ATP(4-) + 2,3,2',3'-tetrakis(3-hydroxytetradecanoyl)-alpha-D-glucosaminyl-1,6-beta-D-glucosamine 1-phosphate(2-) -> ADP(3-) + hydron + lipid IVA(4-)  (cytosol)
   Genes: IHKEDPDF_00914

2. D-glycero-D-manno-hepose 1-phosphate adenyltransferase, EC 2.7.7.70
   ATP(4-) + D-glycero-beta-D-manno-heptose 1-phosphate(2-) + hydron -> ADP-D-glycero-beta-D-manno-heptose(2-) + diphosphate(3-)  (cytosol)
   Genes: IHKEDPDF_03050

3. ADP-D-glycero-D-manno-heptose epimerase, EC 5.1.3.20
   ADP-D-glycero-beta-D-manno-heptose(2-) -> ADP-L-glycero-beta-D-manno-heptose(2-)  (cytosol)
   Genes: IHKEDPDF_03620

4. heptosyltransferase I (LPS core synthesis), EC 2.4
   ADP-L-glycero-beta-D-manno-heptose(2-) + (Kdo)2-lipid A(6-) (E. coli) -> ADP(3-) + hydron + heptosyl-(KDO)2-lipid A(6-)  (cytosol)
   Genes: IHKEDPDF_03622

5. 3-deoxy-D-manno-octulosonic acid transferase, EC 2.4.99.12
   CMP-3-deoxy-beta-D-manno-octulosonate(2-) + lipid IVA(4-) -> cytidine 5'-monophosphate(2-) + hydron + (KDO)-lipid IVA(5-)  (cytosol)
   Genes: IHKEDPDF_03634

6. 3-deoxy-D-manno-octulosonic acid transferase, EC 2.4.99.13
   CMP-3-deoxy-beta-D-manno-octulosonate(2-) + (KDO)-lipid IVA(5-) -> cytidine 5'-monophosphate(2-) + hydron + (KDO)2-lipid IVA(6-)  (cytosol)
   Genes: IHKEDPDF_03634

7. sedoheptulose 7-phosphate isomerase, EC 5.3.1.28
   sedoheptulose 7-phosphate(2-) -> D-glycero-D-manno-heptose 7-phosphate(2-)  (cytosol)
   Genes: IHKEDPDF_00218

8. D-glycero-D-manno-heptose 7-phosphate kinase
   ATP(4-) + D-glycero-D-manno-heptose 7-phosphate(2-) -> ADP(3-) + D-glycero-beta-D-manno-heptose 1,7-bisphosphate(4-) + hydron  (cytosol)
   Genes: IHKEDPDF_03050

9. D-glycero-D-manno-heptose 1,7-bisphosphate phosphatase
   D-glycero-beta-D-manno-heptose 1,7-bisphosphate(4-) + water -> D-glycero-beta-D-manno-heptose 1-phosphate(2-) + hydrogenphosphate  (cytosol)
   Genes: IHKEDPDF_00195

10. 3-deoxy -D-manno-octulosonic -acid 8-phosphate synthase, EC 2.5.1.55
   aldehydo-D-arabinose 5-phosphate(2-) + water + phosphonatoenolpyruvate -> 3-deoxy-alpha-D-manno-2-octulosonate-8-phosphate(3-) + hydrogenphosphate  (cytosol)
   Genes: IHKEDPDF_01210

11. 3-deoxy-manno-octulosonate-8-phosphatase, EC 3.1.3.45
   water + 3-deoxy-alpha-D-manno-2-octulosonate-8-phosphate(3-) -> 3-deoxy-alpha-D-manno-oct-2-ulosonate + hydrogenphosphate  (cytosol)
   Genes: IHKEDPDF_03191

12. 3-deoxy-manno-octulosonate cytidylyltransferase, EC 2.7.7.38
   CTP(4-) + 3-deoxy-alpha-D-manno-oct-2-ulosonate -> CMP-3-deoxy-beta-D-manno-octulosonate(2-) + diphosphate(3-)  (cytosol)
   Genes: IHKEDPDF_00917

13. UDP-3-O-acetylglucosamine deacetylase, EC 3.5.1.108
   water + UDP-3-O-[(3R)-3-hydroxytetradecanoyl]-N-acetylglucosamine(2-) -> acetate + UDP-3-O-[(3R)-3-hydroxytetradecanoyl]-alpha-D-glucosamine(1-)  (cytosol)
   Genes: IHKEDPDF_00092

14. lipid A transport via ABC system (periplasm)
   ATP(4-) [cytosol] + water [cytosol] + (Kdo)2-lipid A(6-) (E. coli) [cytosol] -> ADP(3-) [cytosol] + hydron [cytosol] + (Kdo)2-lipid A(6-) (E. coli) [periplasm] + hydrogenphosphate [cytosol]
   Genes: IHKEDPDF_00913

15. lipid A transport via ABC system (periplasm to extracellular)
   ATP(4-) [cytosol] + water [cytosol] + (Kdo)2-lipid A(6-) (E. coli) [periplasm] -> ADP(3-) [cytosol] + hydron [cytosol] + (Kdo)2-lipid A(6-) (E. coli) [extracellular space] + hydrogenphosphate [cytosol]
   Genes: IHKEDPDF_04266 and IHKEDPDF_04265 and IHKEDPDF_03192 and IHKEDPDF_03194 and IHKEDPDF_03193 and IHKEDPDF_00051 and IHKEDPDF_00642

16. enterobacterial common antigen transferase (flippase, cytoplasm to periplasm)
   alpha-D-FucNAc4-(1->4)-beta-D-ManNAcA-(1->4)-D-GlcNAc-undecaprenyl diphosphate(3-) [cytosol] -> alpha-D-FucNAc4-(1->4)-beta-D-ManNAcA-(1->4)-D-GlcNAc-undecaprenyl diphosphate(3-) [periplasm]
   Genes: IHKEDPDF_03791

17. UDP-glucuronate C-4'' decarboxylase, EC 1.1.1.305
   NAD(1-) + UDP-alpha-D-glucuronate(3-) -> carbon dioxide + NADH(2-) + UDP-beta-L-threo-pentopyranos-4-ulose(2-)  (cytosol)
   Genes: IHKEDPDF_02259

18. UDP-4''-ketopentose:UDP-4-amino-4-deoxy-L-arabinose aminotransferase, EC 2.6.1.87
   L-glutamate(1-) + UDP-beta-L-threo-pentopyranos-4-ulose(2-) <-> 2-oxoglutarate(2-) + UDP-4-amino-4-deoxy-beta-L-arabinopyranose(1-)  (cytosol)
   Genes: IHKEDPDF_02257

19. UDP-L-Ara4N formyltransferase, EC 2.1.2.13
   (6R)-10-formyltetrahydrofolate(2-) + UDP-4-amino-4-deoxy-beta-L-arabinopyranose(1-) -> hydron + (6S)-5,6,7,8-tetrahydrofolate(2-) + UDP-4-deoxy-4-formamido-beta-L-arabinopyranose(2-)  (cytosol)
   Genes: IHKEDPDF_02259

20. undecaprenyl phosphate transport (cytoplasm to periplasm)
   ditrans,polycis-undecaprenyl phosphate(2-) [periplasm] -> ditrans,polycis-undecaprenyl phosphate(2-) [cytosol]

21. KDO(2)-lipid IV A transport via ABC system (periplasm to extracellular)
   ATP(4-) [cytosol] + water [cytosol] + (KDO)2-lipid IVA(6-) [periplasm] -> ADP(3-) [cytosol] + hydron [cytosol] + (KDO)2-lipid IVA(6-) [extracellular space] + hydrogenphosphate [cytosol]
   Genes: IHKEDPDF_04266 and IHKEDPDF_04265 and IHKEDPDF_03192 and IHKEDPDF_03194 and IHKEDPDF_03193 and IHKEDPDF_00051 and IHKEDPDF_00642

22. 3-hydroxybenzoyl-CoA thioesterase
   3-hydroxybenzoyl-CoA(4-) + water -> 3-hydroxybenzoic acid + coenzyme A(4-)  (cytosol)
   Genes: IHKEDPDF_00597

Genes: IHKEDPDF_03634, IHKEDPDF_00914, IHKEDPDF_00917, IHKEDPDF_00195, IHKEDPDF_00218, IHKEDPDF_03620, IHKEDPDF_03050, IHKEDPDF_01210, IHKEDPDF_03191, IHKEDPDF_00092, IHKEDPDF_00913, IHKEDPDF_03791, IHKEDPDF_02259, IHKEDPDF_02257, IHKEDPDF_03622, IHKEDPDF_04266, IHKEDPDF_04265, IHKEDPDF_03192, IHKEDPDF_03194, IHKEDPDF_03193, IHKEDPDF_00051, IHKEDPDF_00642, IHKEDPDF_00597